Roseibacterium-elongatum (paromita98/RECONSTRUCTION-OF-GENOME-SCALE-METABOLIC-MODEL): coenzyme M biosynthesis II
Organism: Roseicyclus elongatus
7 reactions and 1 gene.

1. L-Aspartate:2-oxoglutarate aminotransferase, EC 2.6.1.1
   2-Oxoglutarate + L-Aspartate <=> L-Glutamate + Oxaloacetate  (cytosol)
   Genes: NZ_CP004372_1_1245888_1247066

2. L-Phenylalanine:2-oxoglutarate aminotransferase, EC 2.6.1.1, 2.6.1.57, 2.6.1.27
   2-Oxoglutarate + L-Phenylalanine <=> L-Glutamate + Phenylpyruvate  (cytosol)
   Genes: NZ_CP004372_1_1245888_1247066

3. L-Tyrosine:2-oxoglutarate aminotransferase, EC 2.6.1.1
   2-Oxoglutarate + L-Tyrosine <=> L-Glutamate + p-hydroxyphenylpyruvate  (cytosol)
   Genes: NZ_CP004372_1_1245888_1247066

4. L-Cysteine:2-oxoglutarate aminotransferase, EC 2.6.1.1
   2-Oxoglutarate + L-Cysteine <=> L-Glutamate + Mercaptopyruvate  (cytosol)
   Genes: NZ_CP004372_1_1245888_1247066

5. L-Cysteate:2-oxoglutarate aminotransferase, EC 2.6.1.1
   2-Oxoglutarate + L-Cysteate <=> L-Glutamate + 3-Sulfopyruvate  (cytosol)
   Genes: NZ_CP004372_1_1245888_1247066

6. 3-Sulfino-L-alanine:2-oxoglutarate aminotransferase, EC 2.6.1.1
   2-Oxoglutarate + 3-Sulfinoalanine <=> L-Glutamate + 3-Sulfinopyruvate  (cytosol)
   Genes: NZ_CP004372_1_1245888_1247066

7. L-erythro-4-Hydroxyglutamate:2-oxoglutarate aminotransferase, EC 2.6.1.1
   2-Oxoglutarate + (2S,4R)-2-amino-4-hydroxypentanedioate <=> L-Glutamate + (2R)-2-hydroxy-4-oxopentanedioate  (cytosol)
   Genes: NZ_CP004372_1_1245888_1247066